Sphingolipid metabolism in Gardnerella vaginalis
Subsystem of 2702.521 (emmamglass/bacterialvaginosis_interactions), a genome-scale metabolic model of Gardnerella vaginalis. It holds 6 reactions and 5 genes.
The model file names no subsystems; reactions are grouped by the subsystem or pathway that their identifiers have in BiGG, VMH, KEGG or MetaCyc, so a group may be only a fragment of its pathway.
Gene identifiers with a prefix, such as vir:X953_15095, appear to be sequence matches in KEGG and can belong to other species.

1. Sulfatide sulfohydrolase, EC 3.1.6.1, 3.1.6.8
   Sulfatide + H2O <=> Sulfate + Cerebroside + H+  (cytosol)
   Genes: vir:X953_15095

2. Acylneuraminyl hydrolase, EC 3.2.1.18
   5-acetamido-3,5-dideoxy-D-glycero-beta-D-galacto-non-2-ulopyranosonate + Cerebroside <=> GM4 + H2O  (cytosol)
   Genes: gvh:HMPREF9231_0063 or bbp:BBPR_1794

3. R06099, EC 3.2.1.23
   LacCer + H2O <=> alpha-D-Galactose + Glucocerebroside  (cytosol)
   Genes: lrs:PX52LOC_03356 or nao:Y958_30200

4. ATP:sphinganine 1-phosphotransferase, EC 2.7.1.91
   Sphinganine + ATP <=> Sphinganine 1-phosphate + ADP + H+  (cytosol)

5. D-3-Oxosphinganine Reductase, EC 1.1.1.102
   NADP + Sphinganine <=> 3-Dehydrosphinganine + NADPH + H+  (cytosol)

6. Palmitoyl-CoA:L-serine C-palmitoyltransferase (decarboxylating), EC 2.3.1.50
   L-Serine + H+ + Palmitoyl-CoA <=> 3-Dehydrosphinganine + CoA + CO2  (cytosol)